One subsystem of halo_metacycmodel_80 (Halo-GEM), a genome-scale metabolic model of an organism that the file does not name: 3 reactions and 3 genes.

reaction | equation | compartment | EC | gene rule | PMID
S-adenosylhomocysteine nucleosidase | S-adenosyl-L-homocysteine + H2O => adenine + S-ribosyl-L-homocysteine | system | 3.2.2.9 | g3916 | -
S-ribosylhomocysteine lyase | S-ribosyl-L-homocysteine => autoinducer 2 + L-homocysteine | system | 4.4.1.21 | g1036 | -
cobalamin-independent homocysteine transmethylase;cobalamin-independent methionine synthase;5-methyltetrahydropteroyltriglutamate:homocysteine S-methyltransferase;homocysteine methyltransferase | 5-methyltetrahydropteroyl tri-L-glutamate + L-homocysteine <=> tetrahydropteroyl tri-L-glutamate + L-methionine | system | 2.1.1.14 | g1203 | -

Subsystem: S-adenosyl-L-methionine cycle I